ch2_transposed_filled_constrained (YahyaFarooqi/AntiGEM): Folate Metabolism
Organism: Bacillus subtilis subsp. subtilis str. 168
8 reactions and 10 genes.
The model file names no subsystems; reactions are grouped by the subsystem or pathway that their identifiers have in BiGG, VMH, KEGG or MetaCyc, so a group may be only a fragment of its pathway.

reaction | equation | compartment | EC | gene rule | PMID
Alkaline phosphatase  Dihydroneopterin | 2-Amino-4-hydroxy-6-(erythro-1,2,3-trihydroxypropyl)dihydropteridine triphosphate + 3 H2O => Dihydroneopterin + 2 H+ + 3 Phosphate | cytosol | 3.1.3.1 | phoA [BSU09410] or phoB [BSU05740] | -
Glycolaldehyde dehydrogenase | Glycolaldehyde + H2O + NAD+ => Glycolate + 2 H+ + NADH | cytosol | 1.2.1.21 | aldY [BSU38830] or aldX [BSU39860] or dhaS [BSU19310] | -
2-amino-4-hydroxy-6-hydroxymethyldihydropteridine diphosphokinase | 2 Amino 4 hydroxy 6 hydroxymethyl 7 8 dihydropteridine + ATP => 2 Amino 4 hydroxy 6 hydroxymethyl 7 8 dihydropteridine diphosphate + AMP + H+ | cytosol | - | folK [BSU00790] | -
Dihydropteroate synthase | 2 Amino 4 hydroxy 6 hydroxymethyl 7 8 dihydropteridine diphosphate + 4-Aminobenzoate => Dihydropteroate + Diphosphate | cytosol | 2.5.1.15 | folP [BSU00770] | -
Methylenetetrahydrofolate dehydrogenase (NADP) | 5,10-Methylenetetrahydrofolate + NADP+ <=> 5,10-Methenyltetrahydrofolate + NADPH | cytosol | 1.5.1.5 | folD [BSU24310] | -
Methenyltetrahydrofolate cyclohydrolase | H2O + 5,10-Methenyltetrahydrofolate <=> 10-Formyltetrahydrofolate + H+ | cytosol | 3.5.4.9, 1.5.1.15 | folD [BSU24310] | -
Formyltetrahydrofolate deformylase | 10-Formyltetrahydrofolate + H2O => Formate + H+ + 5,6,7,8-Tetrahydrofolate | cytosol | 3.5.1.10 | purU [BSU13110] | -
5 10 methylenetetrahydrofolatereductase  NADPH | 2 H+ + 5,10-Methylenetetrahydrofolate + NADPH => 5-Methyltetrahydrofolate + NADP+ | cytosol | 1.5.1.20 | samT [BSU11010] | -